A KEGG organism pathway
Organism: Polynucleobacter sp. KF022 (Prokaryotes > Bacteria > Betaproteobacteria > Polynucleobacter)
Derived from the reference map by orthology, which does not show that the pathway is active here.
Only part of this genome's gene assignments is listed here.

[Reactions]
  Malonyl-CoA + Acyl-carrier protein => Malonyl-[acyl-carrier protein]. Malonyl-CoA + Acyl-carrier protein <=> CoA + Malonyl-[acyl-carrier protein] (R01626, EC 2.3.1.39). Catalysed by [acyl-carrier-protein] S-malonyltransferase: fabD-1 (PKF022_04330).
  Apo-[acyl-carrier protein] => Acyl-carrier protein. CoA + Apo-[acyl-carrier protein] <=> Adenosine 3',5'-bisphosphate + Acyl-carrier protein (R01625, EC 2.7.8.7). Catalysed by holo-[acyl-carrier protein] synthase: acpS (PKF022_04440).

The pathway described above: Mycolic acid biosynthesis - Polynucleobacter sp. KF022
KEGG pathway polk00074
Class: Metabolism > Lipid metabolism
